ROS detoxification in Plesiomonas shigelloides 302-73
Subsystem of AGORA 1.03 Plesiomonas shigelloides 302-73, a genome-scale metabolic model of Plesiomonas shigelloides 302-73. It holds 3 reactions and 4 genes.

1. Superoxide Dismutase, EC 1.15.1.1
   2 H+ + 2 superoxide → Hydrogen peroxide + O2  (cytosol)
   Genes: g.31988.CDS.2528

2. hydrogen peroxide reductase (thioredoxin), EC 1.11.1.15, 1.11.1.16
   Hydrogen peroxide + Reduced thioredoxin → 2 H2O + Oxidized thioredoxin  (cytosol)
   Genes: g.31988.CDS.1672

3. Hydrogen-Peroxide:Hydrogen-Peroxide Oxidoreductase Ec:1.11.1.6
   2 Hydrogen peroxide → 2 H2O + O2  (cytosol)
   Genes: (g.31988.CDS.1206 or g.31988.CDS.1649) or (g.31988.CDS.1206 or g.31988.CDS.1649)